Pyrimidine metabolism in Echinicola vietnamensis (strain DSM 17526 / LMG 23754 / KMM 6221)
Subsystem of Path2Models BMID000000142175, a genome-scale metabolic model of Echinicola vietnamensis (strain DSM 17526 / LMG 23754 / KMM 6221). It holds 62 reactions and 45 genes.
The model assigns no subsystems; reactions are grouped by the KEGG pathway of their KEGG reaction, so a group may be only a fragment of its pathway. Arrows are two-way because the pipeline did not curate directions.

1. ATP:UMP phosphotransferase (MNXR56029_i), EC 2.7.4.14, 2.7.4.22, 2.7.4.25, 2.7.4.4
   UDP + ADP ⇌ ATP + UMP(2-)  (intracellular)
   Genes: Echvi_0276 or Echvi_2010
   KEGG R00158

2. UMP:diphosphate phospho-alpha-D-ribosyltransferase (MNXR56037_i), EC 2.4.2.9
   uracil + 5-phosphoribosyl diphosphate ⇌ diphosphate(3-) + UMP(2-)  (intracellular)
   Genes: Echvi_0597 or Echvi_1835 or Echvi_4662
   KEGG R00966

3. Orotidine-5'-phosphate:diphosphate phospho-alpha-D-ribosyl-transferase (MNXR55810_i), EC 2.4.2.10
   orotate + 5-phosphoribosyl diphosphate ⇌ diphosphate(3-) + orotidine 5'-phosphate(3-)  (intracellular)
   Genes: Echvi_2214
   KEGG R01870

4. orotidine-5'-phosphate carboxy-lyase (UMP-forming) (MNXR3967_i), EC 4.1.1.23
   H(+) + orotidine 5'-phosphate(3-) ⇌ CO(2) + UMP(2-)  (intracellular)
   Genes: Echvi_1802
   KEGG R00965

5. ATP:uridine 5'-phosphotransferase (MNXR5306_i), EC 2.7.1.48
   H(+) + ADP + UMP(2-) ⇌ uridine + ATP  (intracellular)
   Genes: Echvi_1181
   KEGG R00964

6. UTP:uridine 5'-phosphotransferase (MNXR59210_i), EC 2.7.1.48
   2 H(+) + UDP + UMP(2-) ⇌ UTP (3-) + uridine  (intracellular)
   Genes: Echvi_1181
   KEGG R00967

7. GTP:uridine 5'-phosphotransferase (MNXR56043_i), EC 2.7.1.48
   H(+) + uridine + GTP ⇌ H(+) + GDP(2-) + UMP(2-)  (intracellular)
   Genes: Echvi_1181
   KEGG R00968

8. GTP:cytidine 5'-phosphotransferase (MNXR55181_i), EC 2.7.1.-, 2.7.1.48
   H(+) + cytidine + GTP ⇌ H(+) + GDP(2-) + CMP  (intracellular)
   Genes: Echvi_1181
   KEGG R00517

9. ITP:uridine 5'-phosphotransferase (MNXR56044_i), EC 2.7.1.48
   2 H(+) + UMP(2-) + IDP ⇌ uridine + ITP(3-)  (intracellular)
   Genes: Echvi_1181
   KEGG R00970

10. ITP:cytidine 5'-phosphotransferase (MNXR59209_i), EC 2.7.1.48
   2 H(+) + CMP + IDP ⇌ cytidine + ITP(3-)  (intracellular)
   Genes: Echvi_1181
   KEGG R00962

11. ATP:cytidine 5'-phosphotransferase (MNXR1376_i), EC 2.7.1.-, 2.7.1.48, 2.7.1.76
   H(+) + CMP + ADP ⇌ ATP + cytidine  (intracellular)
   Genes: Echvi_1181
   KEGG R00513

12. UTP:cytidine 5'-phosphotransferase (MNXR59163_i), EC 2.7.1.48
   2 H(+) + UDP + CMP ⇌ UTP (3-) + cytidine  (intracellular)
   Genes: Echvi_1181
   KEGG R00516

13. dATP:cytidine 5'-phosphotransferase (MNXR59265_i), EC 2.7.1.48
   H(+) + CMP + dADP ⇌ dATP + cytidine  (intracellular)
   Genes: Echvi_1181
   KEGG R01548

14. dGTP:cytidine 5'-phosphotransferase (MNXR59318_i), EC 2.7.1.48
   2 H(+) + CMP + dGDP ⇌ cytidine + dGTP(3-)  (intracellular)
   Genes: Echvi_1181
   KEGG R02091

15. dTTP:cytidine 5'-phosphotransferase (MNXR59319_i), EC 2.7.1.48
   2 H(+) + dTDP + CMP ⇌ cytidine + dTTP(3-)  (intracellular)
   Genes: Echvi_1181
   KEGG R02096

16. dCTP:cytidine 5'-phosphotransferase (MNXR59359_i), EC 2.7.1.48
   2 H(+) + CMP + dCDP ⇌ cytidine + dCTP(3-)  (intracellular)
   Genes: Echvi_1181
   KEGG R02371

17. dUTP:cytidine 5'-phosphotransferase (MNXR59360_i), EC 2.7.1.48
   2 H(+) + CMP + dUDP ⇌ cytidine + dUTP(3-)  (intracellular)
   Genes: Echvi_1181
   KEGG R02372

18. Cytidine-5'-monophosphate phosphohydrolase (MNXR3877_i), EC 3.1.3.1, 3.1.3.2, 3.1.3.5
   H2O + CMP ⇌ cytidine + phosphate  (intracellular)
   Genes: Echvi_3388
   KEGG R00511

19. Cytidine aminohydrolase (MNXR1374_i), EC 3.5.4.5
   H(+) + H2O + cytidine ⇌ NH4(+) + uridine  (intracellular)
   Genes: Echvi_1816
   KEGG R01878

20. UTP:ammonia ligase (ADP-forming) (MNXR1317_i), EC 6.3.4.2
   2 H(+) + CTP(3-) + ADP + phosphate ⇌ UTP (3-) + NH4(+) + ATP  (intracellular)
   Genes: Echvi_2400
   KEGG R00571

21. dCMP aminohydrolase (MNXR1461_i), EC 3.5.4.12, 3.5.4.14
   H(+) + H2O + dCMP(2-) ⇌ NH4(+) + dUMP  (intracellular)
   Genes: Echvi_2976
   KEGG R01663

22. dUTP nucleotidohydrolase (MNXR1816_i), EC 3.6.1.19, 3.6.1.23
   H2O + dUTP(3-) ⇌ H(+) + diphosphate(3-) + dUMP  (intracellular)
   Genes: Echvi_4073 or Echvi_1176 or Echvi_1180
   KEGG R02100

23. ATP:deoxyuridine 5'-phosphotransferase (MNXR1812_i), EC 2.7.1.21, 2.7.1.76
   H(+) + dUMP + ADP ⇌ ATP + 2'-deoxyuridine  (intracellular)
   Genes: Echvi_1460
   KEGG R02099

24. Deoxycytidine aminohydrolase (MNXR1478_i), EC 3.5.4.14, 3.5.4.5
   H(+) + H2O + 2'-deoxycytidine ⇌ NH4(+) + 2'-deoxyuridine  (intracellular)
   Genes: Echvi_1816
   KEGG R02485

25. deoxyuridine:orthophosphate 2-deoxy-D-ribosyltransferase (MNXR1813_i), EC 2.4.2.1, 2.4.2.2, 2.4.2.23, 2.4.2.4
   2'-deoxyuridine + phosphate ⇌ uracil + 2-deoxy-alpha-D-ribose 1-phosphate(2-)  (intracellular)
   Genes: Echvi_0304 or Echvi_3166
   KEGG R02484

26. thymidine:phosphate deoxy-alpha-D-ribosyltransferase (MNXR5093_i), EC 2.4.2.2, 2.4.2.4
   thymidine + phosphate ⇌ thymine + 2-deoxy-alpha-D-ribose 1-phosphate(2-)  (intracellular)
   Genes: Echvi_3166
   KEGG R01570

27. Uridine:phosphate alpha-D-ribosyltransferase (MNXR4548_i), EC 2.4.2.2, 2.4.2.3
   uridine + phosphate ⇌ uracil + alpha-D-ribose 1-phosphate(2-)  (intracellular)
   Genes: Echvi_1798
   KEGG R01876

28. 5,10-Methylenetetrahydrofolate:dUMP C-methyltransferase (MNXR5095_i), EC 2.1.1.45
   (6R)-5,10-methylenetetrahydrofolate + dUMP ⇌ dTMP + dihydrofolate(2-)  (intracellular)
   Genes: Echvi_2831
   KEGG R02101

29. Thymidylate 5'-phosphohydrolase (MNXR3878_i), EC 3.1.3.35, 3.1.3.5
   H2O + dTMP ⇌ thymidine + phosphate  (intracellular)
   Genes: Echvi_3388
   KEGG R01569

30. ATP:thymidine 5'-phosphotransferase (MNXR5091_i), EC 2.7.1.21
   H(+) + dTMP + ADP ⇌ ATP + thymidine  (intracellular)
   Genes: Echvi_1460
   KEGG R01567

31. UTP:RNA uridylyltransferase (MNXR59158_i), EC 2.7.7.48, 2.7.7.52, 2.7.7.6
   diphosphate(3-) + A 3'-phosphopolynucleotide ⇌ UTP (3-) + A 3'-phosphopolynucleotide  (intracellular)
   Genes: Echvi_0228 or Echvi_0261 or Echvi_0262
   KEGG R00443

32. polyribonucleotide:phosphate uridylyltransferase (MNXR59153_i), EC 2.7.7.8
   UDP + A 3'-phosphopolynucleotide ⇌ A 3'-phosphopolynucleotide + phosphate  (intracellular)
   Genes: Echvi_3436
   KEGG R00438

33. CTP:RNA cytidylyltransferase (DNA-directed) (MNXR59157_i), EC 2.7.7.48, 2.7.7.6
   A 3'-phosphopolynucleotide + CTP(3-) ⇌ diphosphate(3-) + A 3'-phosphopolynucleotide  (intracellular)
   Genes: Echvi_0228 or Echvi_0261 or Echvi_0262
   KEGG R00442

34. polyribonucleotide:phosphate cytidylyltransferase (MNXR59155_i), EC 2.7.7.8
   CDP + A 3'-phosphopolynucleotide ⇌ A 3'-phosphopolynucleotide + phosphate  (intracellular)
   Genes: Echvi_3436
   KEGG R00440

35. Deoxycytidine triphosphate:DNA deoxynucleotidyltransferase (DNA-directed) (MNXR14584_i), EC 2.7.7.7
   diphosphate(3-) + DNA ⇌ dCTP(3-) + DNA  (intracellular)
   Genes: Echvi_0297 or Echvi_1032 or Echvi_1270 or Echvi_1741 or Echvi_2020 or Echvi_2275 or Echvi_2564 or Echvi_3475 or Echvi_3818
   KEGG R00377

36. dCTP:uridine 5'-phosphotransferase (MNXR59354_i), EC 2.7.1.48
   2 H(+) + dCDP + UMP(2-) ⇌ uridine + dCTP(3-)  (intracellular)
   Genes: Echvi_1181
   KEGG R02327

37. ATP:dCDP phosphotransferase (MNXR55764_i), EC 2.7.4.6
   H(+) + ATP + dCDP ⇌ dCTP(3-) + ADP  (intracellular)
   Genes: Echvi_0995
   KEGG R02326

38. dATP:uridine 5'-phosphotransferase (MNXR59266_i), EC 2.7.1.48
   H(+) + dADP + UMP(2-) ⇌ dATP + uridine  (intracellular)
   Genes: Echvi_1181
   KEGG R01549

39. dGTP:uridine 5'-phosphotransferase (MNXR59295_i), EC 2.7.1.48
   2 H(+) + dGDP + UMP(2-) ⇌ uridine + dGTP(3-)  (intracellular)
   Genes: Echvi_1181
   KEGG R01880

40. dTTP:uridine 5'-phosphotransferase (MNXR59320_i), EC 2.7.1.48
   2 H(+) + dTDP + UMP(2-) ⇌ uridine + dTTP(3-)  (intracellular)
   Genes: Echvi_1181
   KEGG R02097

41. deoxythymidine triphosphate:DNA deoxynucleotidyltransferase (DNA-directed) (MNXR14585_i), EC 2.7.7.7
   diphosphate(3-) + DNA ⇌ dTTP(3-) + DNA  (intracellular)
   Genes: Echvi_0297 or Echvi_1032 or Echvi_1270 or Echvi_1741 or Echvi_2020 or Echvi_2275 or Echvi_2564 or Echvi_3475 or Echvi_3818
   KEGG R00378

42. ATP:dTDP phosphotransferase (MNXR55761_i), EC 2.7.4.6
   H(+) + dTDP + ATP ⇌ dTTP(3-) + ADP  (intracellular)
   Genes: Echvi_0995
   KEGG R02093

43. dUTP:uridine 5'-phosphotransferase (MNXR59355_i), EC 2.7.1.48
   2 H(+) + dUDP + UMP(2-) ⇌ uridine + dUTP(3-)  (intracellular)
   Genes: Echvi_1181
   KEGG R02332

44. ATP:dUDP phosphotransferase (MNXR55763_i), EC 2.7.4.6
   H(+) + ATP + dUDP ⇌ dUTP(3-) + ADP  (intracellular)
   Genes: Echvi_0995
   KEGG R02331

45. Uridine 5'-monophosphate phosphohydrolase (MNXR3875_i), EC 3.1.3.1, 3.1.3.2, 3.1.3.25, 3.1.3.31, 3.1.3.5, 3.1.4.16
   H2O + UMP(2-) ⇌ uridine + phosphate  (intracellular)
   Genes: Echvi_3388
   KEGG R00963

46. Uridine triphosphate pyrophosphohydrolase (MNXR3903_i), EC 3.1.3.31, 3.1.4.1, 3.6.1.19, 3.6.1.23, 3.6.1.8, 3.6.1.9
   H(+) + diphosphate(3-) + UMP(2-) ⇌ UTP (3-) + H2O  (intracellular)
   Genes: Echvi_1176 or Echvi_1180
   KEGG R00662

47. ATP:UDP phosphotransferase (MNXR55759_i), EC 2.7.4.6
   H(+) + UDP + ATP ⇌ UTP (3-) + ADP  (intracellular)
   Genes: Echvi_0995
   KEGG R00156

48. UTP:L-glutamine amido-ligase (ADP-forming) (MNXR32700_i), EC 6.3.4.2
   2 H(+) + CTP(3-) + ADP + L-glutamate + phosphate ⇌ UTP (3-) + H2O + ATP + L-glutamine zwitterion  (intracellular)
   Genes: Echvi_2400
   KEGG R00573

49. hydrogen-carbonate:L-glutamine amido-ligase (ADP-forming, carbamate-phosphorylating) (MNXR33037_i), EC 6.3.5.5
   H2O + 2 ATP + L-glutamine zwitterion + bicarbonate ⇌ 2 H(+) + carbamoyl phosphate(2-) + 2 ADP + L-glutamate + phosphate  (intracellular)
   Genes: Echvi_0226 or Echvi_0768
   KEGG R00575

50. carbamoyl-phosphate:L-aspartate carbamoyltransferase (MNXR856_i), EC 2.1.3.2
   H(+) + N-carbamoyl-L-aspartate(2-) + phosphate ⇌ carbamoyl phosphate(2-) + L-aspartate(1-)  (intracellular)
   Genes: Echvi_4661
   KEGG R01397

51. (S)-dihydroorotate:fumarate oxidoreductase (MNXR9364_i), EC 1.3.98.1
   orotate + succinate(2-) ⇌ (S)-dihydroorotate + fumarate(2-)  (intracellular)
   Genes: Echvi_1806
   KEGG R01867

52. (S)-dihydroorotate amidohydrolase (MNXR1576_i), EC 3.5.2.3
   H2O + (S)-dihydroorotate ⇌ H(+) + N-carbamoyl-L-aspartate(2-)  (intracellular)
   Genes: Echvi_0748 or Echvi_4623
   KEGG R01993

53. (S)-dihydroorotate:quinone oxidoreductase (MNXR59294_i), EC 1.3.5.2
   orotate + a quinol ⇌ a quinone + (S)-dihydroorotate  (intracellular)
   Genes: Echvi_1806
   KEGG R01868

54. (S)-dihydroorotate:NAD+ oxidoreductase (MNXR5700_i), EC 1.3.1.14, 1.3.3.2, 1.3.99.11
   H(+) + NADH(2-) + orotate ⇌ (S)-dihydroorotate + NAD(+)  (intracellular)
   Genes: Echvi_1806
   KEGG R01869

55. ATP:CDP phosphotransferase (MNXR55760_i), EC 2.7.4.3, 2.7.4.6
   H(+) + CDP + ATP ⇌ CTP(3-) + ADP  (intracellular)
   Genes: Echvi_0995
   KEGG R00570

56. ATP:CMP phosphotransferase (MNXR55182_i), EC 2.7.4.14, 2.7.4.25, 2.7.4.3
   CDP + ADP ⇌ ATP + CMP  (intracellular)
   Genes: Echvi_2010
   KEGG R00512

57. 2'-Deoxyuridine 5'-diphosphate:oxidized-thioredoxin 2'-oxidoreductase (MNXR55892_i), EC 1.17.4.1
   thioredoxin + UDP ⇌ thioredoxin disulfide + H2O + dUDP  (intracellular)
   Genes: Echvi_1773 or Echvi_1774
   KEGG R02018

58. NADPH:oxidized-thioredoxin oxidoreductase (MNXR5117_i), EC 1.6.4.5, 1.8.1.9
   H(+) + thioredoxin disulfide + NADPH ⇌ thioredoxin + NADP(+)  (intracellular)
   Genes: Echvi_2007 or Echvi_3438 or Echvi_4681
   KEGG R02016

59. 2'-Deoxycytidine diphosphate:oxidized-thioredoxin 2'-oxidoreductase (MNXR55890_i), EC 1.17.4.1
   thioredoxin + CDP ⇌ thioredoxin disulfide + H2O + dCDP  (intracellular)
   Genes: Echvi_1773 or Echvi_1774
   KEGG R02024

60. ATP:dCMP phosphotransferase (MNXR55188_i), EC 2.7.4.14, 2.7.4.25, 2.7.4.-
   dCDP + ADP ⇌ dCMP(2-) + ATP  (intracellular)
   Genes: Echvi_2010
   KEGG R01665

61. 2'-Deoxycytidine 5'-monophosphate phosphohydrolase (MNXR3876_i), EC 3.1.3.-, 3.1.3.5
   H2O + dCMP(2-) ⇌ 2'-deoxycytidine + phosphate  (intracellular)
   Genes: Echvi_3388
   KEGG R01664

62. dCDP nucleotidohydrolase (MNXR55753_i), EC 3.6.1.12, 3.6.1.15, 3.6.1.19, 3.6.1.6, 3.6.1.9
   H2O + dCDP ⇌ H(+) + dCMP(2-) + phosphate  (intracellular)
   Genes: Echvi_2010
   KEGG R01667

Genes: Echvi_1773, Echvi_1774, Echvi_0276, Echvi_2010, Echvi_0226, Echvi_0768, Echvi_4661, Echvi_0748, Echvi_4623, Echvi_1806, Echvi_2214, Echvi_3436, Echvi_0228, Echvi_0261, Echvi_0262, Echvi_0995, Echvi_2400, Echvi_0597, Echvi_1835, Echvi_4662, Echvi_1181, Echvi_3388, Echvi_1798, Echvi_1816, Echvi_2007, Echvi_3438, Echvi_4681, Echvi_0297, Echvi_1032, Echvi_1270, Echvi_1741, Echvi_2020, Echvi_2275, Echvi_2564, Echvi_3475, Echvi_3818, Echvi_2976, Echvi_4073, Echvi_1176, Echvi_1180, Echvi_1460, Echvi_0304, Echvi_3166, Echvi_2831, Echvi_1802